One subsystem of AGORA2 Bacteroides fragilis 3 1 12, a genome-scale metabolic model of Bacteroides fragilis 3 1 12, version 2.01: 21 reactions and 20 genes.

1. 5-deoxyadenosine nuclosidase
   5-Deoxyadenosine + H2O → 5-deoxyribose + Adenine  (cytosol)

2. N-acetylornithine carbamoyltransferase, EC 2.1.3.9
   N(2)-acetyl-L-ornithine + Carbamoyl phosphate → N-Acetyl-L-citrulline + phosphate  (cytosol)
   Genes: 457424.5.peg.2479

3. acetylornithine transaminase, EC 2.6.1.11
   N(2)-acetyl-L-ornithine + 2-Oxoglutarate ⇌ 2-acetamido-5-oxopentanoate + L-glutamate  (cytosol)
   Genes: 457424.5.2443_7.peg

4. glutamate 5-kinase, EC 2.7.2.11
   ATP + L-glutamate → ADP + L-Glutamate 5-phosphate  (cytosol)
   Genes: 457424.5.2474.peg

5. Glutamate-5-semialdehyde dehydrogenase, reversible, EC 1.2.1.41
   L-Glutamate 5-phosphate + H+ + NADPH ⇌ L-Glutamate 5-semialdehyde + NADP+ + phosphate  (cytosol)
   Genes: 457424.5.2475.peg

6. ornithine transacetylase, EC 2.3.1.35
   N(2)-acetyl-L-ornithine + L-glutamate ⇌ N-acetyl-L-glutamate(2-) + Ornithine  (cytosol)
   Genes: 457424.5.2588_17.peg

7. acetylglutamate kinase, EC 2.7.2.8
   N-acetyl-L-glutamate(2-) + ATP → N-acetyl-L-gamma-glutamyl phosphate(3-) + ADP  (cytosol)
   Genes: 457424.5.peg.2692

8. putative succinylornthine synthesis (hypothetical reaction)
   Ornithine + Succinate → H2O + N2-Succinyl-L-ornithine  (cytosol)

9. arginine decarboxylase, EC 4.1.1.19
   L-arginine + H+ → agmatinium(2+) + CO2  (cytosol)
   Genes: 457424.5.peg.2693

10. Agmantine deiminase, EC 3.5.3.12
   agmatinium(2+) + H2O → N-Carbamoylputrescine + Ammonium  (cytosol)
   Genes: 457424.5.peg.1381

11. N-Carbamoylputrescine amidase, EC 3.5.1.53
   H2O + 2 H+ + N-Carbamoylputrescine → CO2 + Ammonium + Putrescine  (cytosol)
   Genes: 457424.5.peg.1380

12. L-Erythro-4-Hydroxyglutamate:2-Oxoglutarate Aminotransferase, EC 2.6.1.1
   2-Oxoglutarate + erythro-4-hydroxy-L-glutamate(1-) → 4-hydroxy-2-oxoglutarate(2-) + L-glutamate  (cytosol)
   Genes: 457424.5.peg.1623 or 457424.5.peg.2323 or 457424.5.peg.257 or 457424.5.peg.3699 or 457424.5.peg.4056 or 457424.5.peg.854

13. 2-dehydro-3-deoxy-phosphogluconate aldolase, EC 4.1.2.14
   4-hydroxy-2-oxoglutarate(2-) ⇌ glyoxylate + Pyruvate  (cytosol)
   Genes: 457424.5.peg.1674

14. methylthioadenosine nucleosidase, EC 3.2.2.16
   5-Methylthioadenosine + H2O → 5-Methylthio-D-ribose + Adenine  (cytosol)
   Genes: 457424.5.peg.3815

15. L-ProlineNADP+ 5-oxidoreductase, EC 1.5.1.2
   NADP+ + L-proline ⇌ 1-Pyrroline-5-carboxylate + 2 H+ + NADPH  (cytosol)
   Genes: 457424.5.peg.2445

16. L-ProlineNAD+ 5-Oxidoreductase, EC 1.5.1.2, 1.5.99.8
   NAD+ + L-proline → 1-Pyrroline-5-carboxylate + 2 H+ + NADH  (cytosol)
   Genes: 457424.5.peg.2445

17. Proline Dehydrogenase, EC 1.5.-.-, 1.5.99.8
   FAD + L-proline → 1-Pyrroline-5-carboxylate + FADH2 + H+  (cytosol)
   Genes: 457424.5.peg.3573

18. Proline dehydrogenase (trans-4-Hydroxy-L-proline), EC 1.5.99.8
   trans-4-hydroxy-L-proline + FAD ⇌ L-1-Pyrroline-3-hydroxy-5-carboxylate + FADH2 + H+  (cytosol)
   Genes: 457424.5.peg.3573

19. Spermidine acetyltransferase, EC 2.3.1.57
   Acetyl-CoA + Spermidine → N(1)-acetylspermidinium(2+) + CoA + H+  (cytosol)
   Genes: 457424.5.peg.852

20. Spermidine acetyltransferase (N8), EC 2.3.1.57, 2.6.1.29
   Acetyl-CoA + Spermidine → CoA + H+ + N(8)-acetylspermidinium(2+)  (cytosol)
   Genes: 457424.5.peg.852

21. N-succinyl-L-citrulline desuccinylase (spontaneous)
   H2O + N-succinyl-L-citrulline → L-citrulline + H+ + Succinate  (cytosol)

Subsystem: Arginine and proline metabolism